One subsystem of Model Exported from COBRA Toolbox (hongzhonglu/yeast_GEM_multi_omics_analysis), a genome-scale metabolic model of Saccharomyces cerevisiae S288C: 10 reactions and 23 genes.

reaction | equation | compartment | EC | gene rule | PMID
1,3-beta-glucan synthase | UDP-D-glucose → (1->3)-beta-D-glucan + H+ + UDP | cytoplasm | - | (RHO1 [YPR165W] and FKS1 [YLR342W]) or (RHO1 [YPR165W] and GSC2 [YGR032W]) or (RHO1 [YPR165W] and FKS3 [YMR306W]) | -
1,6-beta-glucan synthase | UDP-D-glucose → (1->6)-beta-D-glucan + H+ + UDP | cytoplasm | - | SKN1 [YGR143W] or KRE6 [YPR159W] | -
alpha,alpha-trehalase | H2O + trehalose → 2 D-glucose | cytoplasm | - | ATH1 [YPR026W] or NTH2 [YBR001C] | -
alpha,alpha-trehalose-phosphate synthase (UDP-forming) | D-glucose 6-phosphate + UDP-D-glucose → alpha,alpha-trehalose 6-phosphate + H+ + UDP | cytoplasm | - | (TPS1 [YBR126C] and TPS2 [YDR074W] and TSL1 [YML100W]) or (TPS1 [YBR126C] and TPS2 [YDR074W] and TPS3 [YMR261C]) | -
trehalose-phosphatase | alpha,alpha-trehalose 6-phosphate + H2O → phosphate + trehalose | cytoplasm | - | (TPS1 [YBR126C] and TPS2 [YDR074W] and TSL1 [YML100W]) or (TPS1 [YBR126C] and TPS2 [YDR074W] and TPS3 [YMR261C]) | -
alpha,alpha-trehalase | H2O + trehalose → 2 D-glucose | cytoplasm | - | NTH1 [YDR001C] | -
exo-1,3-beta-glucan glucohydrase | (1->3)-beta-D-glucan + H2O → D-glucose | cytoplasm | - | EXG2 [YDR261C] or BGL2 [YGR282C] or EXG1 [YLR300W] or DSE4 [YNR067C] or SPR1 [YOR190W] | -
glycogen (starch) synthase | UDP-D-glucose → glycogen + H+ + UDP | cytoplasm | - | (GSY1 [YFR015C] and GLG2 [YJL137C]) or (GSY1 [YFR015C] and GLG1 [YKR058W]) or (GLG2 [YJL137C] and GSY2 [YLR258W]) or (GLG1 [YKR058W] and GSY2 [YLR258W]) | -
sucrose hydrolyzing enzyme | H2O + sucrose → D-fructose + D-glucose | cytoplasm | - | SUC2 [YIL162W] | -
alpha-glucosidase | H2O + 6-O-alpha-D-glucopyranosyl-D-fructofuranose → D-fructose + D-glucose | cytoplasm | - | - | -

Subsystem: Starch and sucrose metabolism